# Pentose phosphate pathway - Sphingobacterium sp. B29
KEGG pathway sphn00030
Organism: Sphingobacterium sp. B29 (Prokaryotes > Bacteria > Bacteroidota > Sphingobacterium)
Genes are placed on KEGG's reference pathway by orthology. The organism may not use every step.
Class: Metabolism > Carbohydrate metabolism

The pentose phosphate pathway is a process of glucose turnover that produces NADPH as reducing equivalents and pentoses as essential parts of nucleotides. There are two different phases in the pathway. One is irreversible oxidative phase in which glucose-6P is converted to ribulose-5P by oxidative decarboxylation, and NADPH is generated. The other is reversible non-oxidative phase in which phosphorylated sugars are interconverted to generate xylulose-5P, ribulose-5P, and ribose-5P. Phosphoribosyl pyrophosphate (PRPP) formed from ribose-5P is an activated compound used in the biosynthesis of histidine and purine/pyrimidine nucleotides. This pathway map also shows the Entner-Doudoroff pathway where 6-P-gluconate is dehydrated and then cleaved into pyruvate and glyceraldehyde-3P.

[Pentose phosphate pathway (Pentose phosphate cycle) (module M00004, complete in this genome)]
Step 1: beta-D-Glucose 6-phosphate => D-Glucono-1,5-lactone 6-phosphate. beta-D-Glucose 6-phosphate + NADP+ <=> D-Glucono-1,5-lactone 6-phosphate + NADPH + H+ (R02736, EC 1.1.1.363, 1.1.1.49). Catalysed by glucose-6-phosphate 1-dehydrogenase: BV902_12250. Alternatively: beta-D-Glucose 6-phosphate + NAD+ <=> D-Glucono-1,5-lactone 6-phosphate + NADH + H+ (R10907, EC 1.1.1.363). Catalysed by glucose-6-phosphate 1-dehydrogenase: BV902_12250.
Step 2: D-Glucono-1,5-lactone 6-phosphate => 6-Phospho-D-gluconate. D-Glucono-1,5-lactone 6-phosphate + H2O <=> 6-Phospho-D-gluconate (R02035, EC 3.1.1.31). Catalysed by 6-phosphogluconolactonase: BV902_12255; 6-phosphogluconolactonase: BV902_25470.
Step 3: 6-Phospho-D-gluconate => D-Ribulose 5-phosphate. 6-Phospho-D-gluconate + NADP+ <=> D-Ribulose 5-phosphate + CO2 + NADPH + H+ (R01528, EC 1.1.1.44). Catalysed by 6-phosphogluconate dehydrogenase: BV902_12245. Alternatively: 6-Phospho-D-gluconate + NAD+ <=> D-Ribulose 5-phosphate + CO2 + NADH + H+ (R10221, EC 1.1.1.343). Catalysed by 6-phosphogluconate dehydrogenase: BV902_12245.
Step 4: D-Ribulose 5-phosphate <=> D-Xylulose 5-phosphate (R01529, EC 5.1.3.1). Catalysed by ribulose-phosphate 3-epimerase: BV902_16370.
Step 5: From the product of step 3: D-Ribulose 5-phosphate <=> D-Ribose 5-phosphate. D-Ribose 5-phosphate <=> D-Ribulose 5-phosphate (R01056, EC 5.3.1.6). Catalysed by ribose 5-phosphate isomerase A: BV902_14685; ribose 5-phosphate isomerase B: BV902_05810.
Step 6: D-Ribose 5-phosphate + D-Xylulose 5-phosphate <=> Sedoheptulose 7-phosphate + D-Glyceraldehyde 3-phosphate. Sedoheptulose 7-phosphate + D-Glyceraldehyde 3-phosphate <=> D-Ribose 5-phosphate + D-Xylulose 5-phosphate (R01641, EC 2.2.1.1). Catalysed by transketolase: BV902_24350, BV902_24355, BV902_20650, BV902_20655.
Step 7: Sedoheptulose 7-phosphate + D-Glyceraldehyde 3-phosphate <=> D-Erythrose 4-phosphate + D-Fructose 6-phosphate (R08575, EC 2.2.1.2). Catalysed by transaldolase: BV902_24185, BV902_20660.
Step 8: D-Erythrose 4-phosphate + D-Xylulose 5-phosphate <=> D-Fructose 6-phosphate + D-Glyceraldehyde 3-phosphate. D-Fructose 6-phosphate + D-Glyceraldehyde 3-phosphate <=> D-Erythrose 4-phosphate + D-Xylulose 5-phosphate (R01067, EC 2.2.1.1). Catalysed by transketolase: BV902_24350, BV902_24355, BV902_20650, BV902_20655.
Step 9: D-Fructose 6-phosphate <=> alpha-D-Glucose 6-phosphate. alpha-D-Glucose 6-phosphate <=> D-Fructose 6-phosphate (R13199, EC 5.3.1.9). Catalysed by glucose-6-phosphate isomerase: BV902_01775.
Step 10: alpha-D-Glucose 6-phosphate <=> beta-D-Glucose 6-phosphate (R02739, EC 5.3.1.9). Catalysed by glucose-6-phosphate isomerase: BV902_01775.

[Formaldehyde assimilation, ribulose monophosphate pathway (module M00345, partly present)]
Step 1: D-Ribulose 5-phosphate + Formaldehyde <=> D-arabino-Hex-3-ulose 6-phosphate. Reaction R05338. No gene is listed for this step.
Step 2: D-arabino-Hex-3-ulose 6-phosphate <=> D-Fructose 6-phosphate. Reaction R05339. No gene is listed for this step.
Step 3: D-Fructose 6-phosphate => D-Fructose 1,6-bisphosphate. ATP + D-Fructose 6-phosphate <=> ADP + D-Fructose 1,6-bisphosphate (R00756, EC 2.7.1.11). Catalysed by 6-phosphofructokinase 1: BV902_00130, BV902_16720; 6-phosphofructokinase 2: BV902_17165.
Step 4: D-Fructose 1,6-bisphosphate <=> D-Glyceraldehyde 3-phosphate. D-Fructose 1,6-bisphosphate <=> Glycerone phosphate + D-Glyceraldehyde 3-phosphate (R01068, EC 4.1.2.13). Catalysed by fructose-bisphosphate aldolase, class II: BV902_23770; fructose-bisphosphate aldolase, class I: BV902_07060.

[Further reactions]
* 2-Dehydro-3-deoxy-6-phospho-D-gluconate <=> D-Glyceraldehyde 3-phosphate + Pyruvate (R05605, EC 4.1.2.14). Catalysed by 2-dehydro-3-deoxyphosphogluconate aldolase / (4S)-4-hydroxy-2-oxoglutarate aldolase: BV902_00270.
* D-Ribose 5-phosphate <=> 5-Phospho-alpha-D-ribose 1-diphosphate. ATP + D-Ribose 5-phosphate <=> AMP + 5-Phospho-alpha-D-ribose 1-diphosphate (R01049, EC 2.7.6.1). Catalysed by ribose-phosphate pyrophosphokinase: BV902_24980, BV902_10665.
* 2-Dehydro-3-deoxy-D-gluconate => 2-Dehydro-3-deoxy-6-phospho-D-gluconate. ATP + 2-Dehydro-3-deoxy-D-gluconate <=> ADP + 2-Dehydro-3-deoxy-6-phospho-D-gluconate (R01541, EC 2.7.1.45). Catalysed by 2-dehydro-3-deoxygluconokinase: BV902_00265.
* D-Glyceraldehyde 3-phosphate => 3-Phospho-D-glycerate. D-Glyceraldehyde 3-phosphate + NADP+ + H2O <=> 3-Phospho-D-glycerate + NADPH + H+ (R01058, EC 1.2.1.9). Catalysed by glyceraldehyde-3-phosphate dehydrogenase (NADP+): BV902_00280.
* D-Fructose 1,6-bisphosphate => D-Fructose 6-phosphate. D-Fructose 1,6-bisphosphate + H2O <=> D-Fructose 6-phosphate + Orthophosphate (R00762, EC 3.1.3.11). Catalysed by fructose-1,6-bisphosphatase I: BV902_11420.
* alpha-D-Glucose 6-phosphate <=> beta-D-Fructose 6-phosphate (R02740, EC 5.3.1.9). Catalysed by glucose-6-phosphate isomerase: BV902_01775.
* D-Gluconic acid => 6-Phospho-D-gluconate. ATP + D-Gluconic acid <=> ADP + 6-Phospho-D-gluconate (R01737, EC 2.7.1.12). Catalysed by gluconokinase: BV902_03710.
* D-Glucono-1,5-lactone => D-Gluconic acid. D-Glucono-1,5-lactone + H2O <=> D-Gluconic acid (R01519, EC 3.1.1.17). Catalysed by gluconolactonase: BV902_16770, BV902_10610.
* alpha-D-Ribose 1-phosphate <=> D-Ribose 5-phosphate (R01057, EC 5.4.2.2). Catalysed by phosphoglucomutase: BV902_01565, BV902_02275.

[Compounds on the reference map, across all species]
Pyruvate; D-Glucose; D-Fructose 6-phosphate; D-Ribose 5-phosphate; D-Glyceraldehyde 3-phosphate; 5-Phospho-alpha-D-ribose 1-diphosphate; D-Ribose; 3-Phospho-D-glycerate; D-Glucono-1,5-lactone; D-Ribulose 5-phosphate; 2-Dehydro-3-deoxy-D-gluconate; beta-D-Glucose; D-Xylulose 5-phosphate; D-Gluconic acid; D-Glycerate; D-Erythrose 4-phosphate; 6-Phospho-D-gluconate; D-Fructose 1,6-bisphosphate; D-Glyceraldehyde; alpha-D-Ribose 1-phosphate; 2-Phospho-D-glycerate; alpha-D-Glucose 6-phosphate; 2-Deoxy-D-ribose 1-phosphate; 2-Deoxy-D-ribose 5-phosphate; D-Ribose 1,5-bisphosphate; beta-D-Glucose 6-phosphate; D-Ribulose 1,5-bisphosphate; 6-Phospho-2-dehydro-D-gluconate; D-Glucono-1,5-lactone 6-phosphate; Deoxyribose; Sedoheptulose; 2-Amino-2-deoxy-D-gluconate; 2-Dehydro-3-deoxy-6-phospho-D-gluconate; Sedoheptulose 7-phosphate; D-arabino-Hex-3-ulose 6-phosphate; 2-Keto-D-gluconic acid; D-Glucosaminate-6-phosphate

[Modules complete in this genome]
* Pentose phosphate pathway (Pentose phosphate cycle) (M00004)
* PRPP biosynthesis, ribose-5P => PRPP (M00005)
* Pentose phosphate pathway, oxidative phase, glucose-6P => ribulose-5P (M00006)
* Pentose phosphate pathway, non-oxidative phase, fructose-6P => ribose-5P (M00007)
* Galacturonate degradation, bacteria, galacturonate => pyruvate + glyceraldehyde-3P (M00631)

[Related pathways]
* Glycolysis / Gluconeogenesis; Pentose and glucuronate interconversions; Galactose metabolism; Purine metabolism; Pyrimidine metabolism; Histidine metabolism; Glyoxylate and dicarboxylate metabolism; Vitamin B6 metabolism
